A KEGG organism pathway
Organism: Methanobacterium formicicum DSM1535 (Prokaryotes > Archaea > Methanobacteriota > Methanobacterium)
Genes are placed on KEGG's reference pathway by orthology. The organism may not use every step.
Only part of this genome's gene assignments is listed here.

Reactions
1,4-Dihydroxy-2-naphthoate + all-trans-Polyprenyl diphosphate => Demethylmenaquinol. all-trans-Polyprenyl diphosphate + 1,4-Dihydroxy-2-naphthoate <=> Demethylmenaquinol + Diphosphate + CO2 (R10757, EC 2.5.1.74). Catalysed by 1,4-dihydroxy-2-naphthoate polyprenyltransferase: DSM1535_0461.
4-Hydroxy-3-polyprenylbenzoate => 2-Polyprenylphenol. 2-Polyprenylphenol + CO2 <=> 4-Hydroxy-3-polyprenylbenzoate (R04985, EC 4.1.1.98). Catalysed by flavin prenyltransferase: DSM1535_1745.
Phylloquinone => Phylloquinol. Phylloquinone + NADH + H+ <=> Phylloquinol + NAD+ (R03816, EC 1.6.5.2). Catalysed by NAD(P)H dehydrogenase (quinone): DSM1535_0962, DSM1535_1117.
Menaquinone => Menaquinol. Menaquinone + H+ + NADH <=> Menaquinol + NAD+ (R02964, EC 1.6.5.2). Catalysed by NAD(P)H dehydrogenase (quinone): DSM1535_0962, DSM1535_1117.

This pathway is Ubiquinone and other terpenoid-quinone biosynthesis - Methanobacterium formicicum DSM1535.
KEGG pathway mfi00130
Class: Metabolism > Metabolism of cofactors and vitamins
